Transport reactions in Homo sapiens (part 7 of 21)
Subsystem of Generic genome-scale metabolic model of Homo sapiens (QuantitativeBiology/ai-hackathon-humangem), a genome-scale metabolic model of Homo sapiens. It holds 4018 reactions and 538 genes.

reaction | equation | compartment | EC | gene rule | PMID
transport of S-glutathionyl-ethacrynic acid (cytosol to extracellular) | HCO3- [cytosol] + S-glutathionyl-ethacrynic acid [cytosol] + sulfotaurolithocholate [extracellular] <-> HCO3- [extracellular] + S-glutathionyl-ethacrynic acid [extracellular] + sulfotaurolithocholate [cytosol] | several | - | SLCO1A2 and SLCO1B3 | 11076394, 11076396, 14579113
transport of S-glutathionyl-2-4-dinitrobenzene (cytosol to extracellular) | HCO3- [cytosol] + S-glutathionyl-2-4-dinitrobenzene [cytosol] + sulfochenodeoxycholate [extracellular] <-> HCO3- [extracellular] + S-glutathionyl-2-4-dinitrobenzene [extracellular] + sulfochenodeoxycholate [cytosol] | several | - | SLCO1A2 and SLCO1B3 | 11076394, 11076396, 14579113
transport of S-glutathionyl-ethacrynic acid (cytosol to extracellular) | HCO3- [cytosol] + S-glutathionyl-ethacrynic acid [cytosol] + sulfochenodeoxycholate [extracellular] <-> HCO3- [extracellular] + S-glutathionyl-ethacrynic acid [extracellular] + sulfochenodeoxycholate [cytosol] | several | - | SLCO1A2 and SLCO1B3 | 11076394, 11076396, 14579113
transport of GSH and thromboxane B2 (cytosol to extracellular) | GSH [cytosol] + HCO3- [cytosol] + thromboxane B2 [extracellular] <-> GSH [extracellular] + HCO3- [extracellular] + thromboxane B2 [cytosol] | several | - | SLCO1B1 | 11076394, 11076396, 14579113
transport of GSH and leukotriene E4 (cytosol to extracellular) | GSH [cytosol] + HCO3- [cytosol] + leukotriene E4 [extracellular] <-> GSH [extracellular] + HCO3- [extracellular] + leukotriene E4 [cytosol] | several | - | SLCO1B1 | 11076394, 11076396, 14579113
transport of bilirubin-monoglucuronoside and GSH (cytosol to extracellular) | bilirubin-monoglucuronoside [extracellular] + GSH [cytosol] + HCO3- [cytosol] <-> bilirubin-monoglucuronoside [cytosol] + GSH [extracellular] + HCO3- [extracellular] | several | - | SLCO1B1 | 11076394, 11076396, 14579113
Glucuronidated Compound Transport | bilirubin-monoglucuronoside [cytosol] <-> bilirubin-monoglucuronoside [endoplasmic reticulum] | several | - | - | -
transport of bilirubin-monoglucuronoside (extracellular to endoplasmic reticulum) | ATP [endoplasmic reticulum] + bilirubin-monoglucuronoside [endoplasmic reticulum] + H2O [endoplasmic reticulum] -> ADP [endoplasmic reticulum] + bilirubin-monoglucuronoside [extracellular] + H+ [endoplasmic reticulum] + Pi [endoplasmic reticulum] | several | - | ABCC2 or ABCC1 | 16983557, 16847695
transport of bilirubin-monoglucuronoside (cytosol to extracellular) | bilirubin-monoglucuronoside [extracellular] + glutathionyl-leukotriene C4 [cytosol] + HCO3- [cytosol] <-> bilirubin-monoglucuronoside [cytosol] + glutathionyl-leukotriene C4 [extracellular] + HCO3- [extracellular] | several | - | SLCO1B1 | 14579113, 11076396
transport of bilirubin-monoglucuronoside (cytosol to extracellular) | bilirubin-monoglucuronoside [extracellular] + HCO3- [cytosol] + S-glutathionyl-2-4-dinitrobenzene [cytosol] <-> bilirubin-monoglucuronoside [cytosol] + HCO3- [extracellular] + S-glutathionyl-2-4-dinitrobenzene [extracellular] | several | - | SLCO1B1 | 14579113, 11076396
transport of bilirubin-monoglucuronoside (cytosol to extracellular) | bilirubin-monoglucuronoside [extracellular] + HCO3- [cytosol] + S-glutathionyl-ethacrynic acid [cytosol] <-> bilirubin-monoglucuronoside [cytosol] + HCO3- [extracellular] + S-glutathionyl-ethacrynic acid [extracellular] | several | - | SLCO1B1 | 14579113, 11076396
transport of bilirubin-monoglucuronoside (cytosol to extracellular) | bilirubin-monoglucuronoside [cytosol] <-> bilirubin-monoglucuronoside [extracellular] | several | - | SLC22A10 | 12883891, 12856180, 11023036, 1554704, 18021224, 4553030, 793184, 8725559, 8781017, 12739169
transport of bilirubin-monoglucuronoside (cytosol to extracellular) | bilirubin-monoglucuronoside [extracellular] + HCO3- [cytosol] -> bilirubin-monoglucuronoside [cytosol] + HCO3- [extracellular] | several | - | SLCO1B3 or SLCO1B1 | -
transport of bilirubin-monoglucuronoside (cytosol to extracellular) | ATP [cytosol] + bilirubin-monoglucuronoside [cytosol] + H2O [cytosol] -> ADP [cytosol] + bilirubin-monoglucuronoside [extracellular] + H+ [cytosol] + Pi [cytosol] | several | - | ABCC1 | -
transport of glutathionyl-leukotriene C4 (cytosol to extracellular) | glutathionyl-leukotriene C4 [cytosol] + HCO3- [cytosol] + thyroxine [extracellular] <-> glutathionyl-leukotriene C4 [extracellular] + HCO3- [extracellular] + thyroxine [cytosol] | several | - | SLCO1A2 and SLCO1B3 | 14579113, 11076396
transport of glutathionyl-leukotriene C4 (cytosol to extracellular) | glutathionyl-leukotriene C4 [cytosol] + HCO3- [cytosol] + triiodothyronine [extracellular] <-> glutathionyl-leukotriene C4 [extracellular] + HCO3- [extracellular] + triiodothyronine [cytosol] | several | - | SLCO1A2 and SLCO1B3 | 14579113, 11076396
transport of glutathionyl-leukotriene C4 (cytosol to extracellular) | glutathionyl-leukotriene C4 [cytosol] + HCO3- [cytosol] + reverse triiodthyronine [extracellular] <-> glutathionyl-leukotriene C4 [extracellular] + HCO3- [extracellular] + reverse triiodthyronine [cytosol] | several | - | SLCO1A2 and SLCO1B3 | 14579113, 11076396
transport of glutathionyl-leukotriene C4 (cytosol to extracellular) | glutathionyl-leukotriene C4 [cytosol] + HCO3- [cytosol] + prostaglandin E2 [extracellular] <-> glutathionyl-leukotriene C4 [extracellular] + HCO3- [extracellular] + prostaglandin E2 [cytosol] | several | - | SLCO1A2 and SLCO1B3 | 14579113, 11076396
transport of arachidonate (cytosol to extracellular) | arachidonate [extracellular] + glutathionyl-leukotriene C4 [cytosol] + HCO3- [cytosol] <-> arachidonate [cytosol] + glutathionyl-leukotriene C4 [extracellular] + HCO3- [extracellular] | several | - | SLCO1B1 | 14579113, 11076396
Intracellular Transport | arachidonate [cytosol] <-> arachidonate [endoplasmic reticulum] | several | - | - | -
Utilized Transport | arachidonate [cytosol] + L-carnitine [endoplasmic reticulum] <-> arachidonate [endoplasmic reticulum] + L-carnitine [cytosol] | several | - | - | 17466261
L-Carnitine Outward Transport (H+ Antiport) | H+ [extracellular] + L-carnitine [cytosol] -> H+ [cytosol] + L-carnitine [extracellular] | several | - | SLC22A4 | 12883891
transport of L-carnitine (cytosol to extracellular) | L-carnitine [cytosol] <-> L-carnitine [extracellular] | several | - | SLC22A4 or SLC22A5 | -
transport of L-carnitine (cytosol to extracellular) | L-carnitine [extracellular] + Na+ [extracellular] -> L-carnitine [cytosol] + Na+ [cytosol] | several | - | SLC22A16 or SLC22A15 or SLC22A5 | -
transport of butyryl-CoA and L-carnitine (cytosol to mitochondria) | butyryl-CoA [mitochondria] + L-carnitine [cytosol] <-> butyryl-CoA [cytosol] + L-carnitine [mitochondria] | several | - | OXSM or SLC33A1 or ESCO2 | 14598172, 6361812, 8132483
transport of butyryl-CoA (cytosol to mitochondria) | butyryl-CoA [cytosol] -> butyryl-CoA [mitochondria] | several | - | - | -
Transport of Hexadecenoate (N-C16:1) via Carnitine Antiport, Mitochondrial | L-carnitine [mitochondria] + palmitolate [cytosol] <-> L-carnitine [cytosol] + palmitolate [mitochondria] | several | 2.7.1.91 | - | 22041191
Facilitated Diffusion | L-carnitine [cytosol] + L-palmitoylcarnitine [peroxisome] <-> L-carnitine [peroxisome] + L-palmitoylcarnitine [cytosol] | several | - | - | 14598172, 1735445, 18406340, 1988962, 2351134, 2355017, 6361812, 7892212, 8132483
transport of L-carnitine (cytosol to peroxisome) | L-carnitine [cytosol] <-> L-carnitine [peroxisome] | several | - | SLC22A5 | 10460205, 1296165, 16288981, 17466261, 2199597, 6219439, 6361812, 8353366
Esterification of Butyrylcoa to Butyrylcarnitine for Transport | butyryl-CoA + L-carnitine <-> CoA + O-butanoylcarnitine | peroxisome | - | CROT | 11356164, 15492013
Transport of Bytyrylcarnitine from Peroxisomes | O-butanoylcarnitine [peroxisome] <-> O-butanoylcarnitine [cytosol] | several | - | SLC25A20 | 11257506
Transport of Bytyrylcarnitine into Mitochondrial Matrix | O-butanoylcarnitine [cytosol] <-> O-butanoylcarnitine [mitochondria] | several | - | SLC25A20 | 11257506
Transport of Butyryl Carnitine | O-butanoylcarnitine [extracellular] <-> O-butanoylcarnitine [cytosol] | several | 1.1.1.62 | - | 19720082
Esterification of Of Hexanoylcoa for Transport into Cytosol | hexanoyl-CoA + L-carnitine <-> CoA + Hexanoyl Carnitine | peroxisome | - | CROT | 15492013
Transport of Hexanoylcarnitine into Cytosol | Hexanoyl Carnitine [peroxisome] <-> Hexanoyl Carnitine [cytosol] | several | - | SLC25A20 | 11257506
Transport of Hexanoyl Carnitine | Hexanoyl Carnitine [extracellular] <-> Hexanoyl Carnitine [cytosol] | several | - | - | 19720082
Transport of L-Palmitoylcarnitine | L-palmitoylcarnitine [cytosol] + Na+ [cytosol] -> L-palmitoylcarnitine [extracellular] + Na+ [extracellular] | several | - | SLC22A5 | -
Transport of L-Palmitoylcarnitine | L-palmitoylcarnitine [extracellular] <-> L-palmitoylcarnitine [cytosol] | several | - | - | -
Facilitated Diffusion | L-carnitine [cytosol] + linoleic-carnitine [peroxisome] -> L-carnitine [peroxisome] + linoleic-carnitine [cytosol] | several | - | - | 14598172, 1735445, 18406340, 1988962, 2351134, 2355017, 6361812, 7892212, 8132483
Transport of Linoleyl Carnitine, Sodium Symport | linoleic-carnitine [cytosol] + Na+ [cytosol] <-> linoleic-carnitine [extracellular] + Na+ [extracellular] | several | 3.1.1.4 | - | -
Transport of Linoleyl Carnitine, Diffusion | linoleic-carnitine [cytosol] <-> linoleic-carnitine [extracellular] | several | - | - | -
Facilitated Diffusion | arachidonyl-carnitine [peroxisome] + L-carnitine [cytosol] -> arachidonyl-carnitine [cytosol] + L-carnitine [peroxisome] | several | - | - | 14598172, 1735445, 18406340, 1988962, 2351134, 2355017, 6361812, 7892212, 8132483
Utilized Transport | L-carnitine [endoplasmic reticulum] + palmitate [cytosol] <-> L-carnitine [cytosol] + palmitate [endoplasmic reticulum] | several | - | - | 17466261
Utilized Transport | L-carnitine [endoplasmic reticulum] + oleate [cytosol] <-> L-carnitine [cytosol] + oleate [endoplasmic reticulum] | several | - | - | 17466261
Utilized Transport | L-carnitine [endoplasmic reticulum] + stearidonic acid [cytosol] <-> L-carnitine [cytosol] + stearidonic acid [endoplasmic reticulum] | several | - | - | 17466261
Utilized Transport | L-carnitine [endoplasmic reticulum] + linoleate [cytosol] <-> L-carnitine [cytosol] + linoleate [endoplasmic reticulum] | several | - | - | 17466261
Utilized Transport | gamma-linolenate [endoplasmic reticulum] + L-carnitine [cytosol] -> gamma-linolenate [cytosol] + L-carnitine [endoplasmic reticulum] | several | - | - | 17466261
transport of gamma-linolenate (cytosol to extracellular) | ATP [cytosol] + gamma-linolenate [cytosol] + H2O [cytosol] -> ADP [cytosol] + gamma-linolenate [extracellular] + H+ [cytosol] + Pi [cytosol] | several | - | ABCA1 | 16858612
transport of gamma-linolenate (cytosol to extracellular) | gamma-linolenate [extracellular] -> gamma-linolenate [cytosol] | several | - | SLC27A6 or FABP3 or SLC27A1 or CD36 or SLC27A3 or FABP2 or FABP1 or FABP7 or FABP5 or SLC27A4 or FABP6 or FABP4 or FABP12 or FABP9 | 12883891, 12856180, 11023036, 1554704, 18021224, 4553030, 793184, 8725559, 8781017, 12739169
Utilized Transport | L-carnitine [endoplasmic reticulum] + palmitolate [cytosol] <-> L-carnitine [cytosol] + palmitolate [endoplasmic reticulum] | several | - | - | 17466261
Utilized Transport | L-carnitine [cytosol] + linolenate [endoplasmic reticulum] -> L-carnitine [endoplasmic reticulum] + linolenate [cytosol] | several | - | - | 17466261
transport of L-carnitine (cytosol to endoplasmic reticulum) | L-carnitine [cytosol] <-> L-carnitine [endoplasmic reticulum] | several | - | SLC22A5 | 10460205, 1296165, 16288981, 17466261, 2199597, 6219439, 6361812, 8353366
transport of linolenate (cytosol to extracellular) | ATP [cytosol] + H2O [cytosol] + linolenate [cytosol] -> ADP [cytosol] + H+ [cytosol] + linolenate [extracellular] + Pi [cytosol] | several | - | - | 16858612
transport of linolenate (cytosol to extracellular) | linolenate [extracellular] -> linolenate [cytosol] | several | - | SLC27A6 or FABP3 or SLC27A1 or CD36 or SLC27A3 or FABP2 or FABP1 or FABP7 or FABP5 or SLC27A4 or FABP6 or FABP4 or FABP12 or FABP9 | 12883891, 12856180, 11023036, 1554704, 18021224, 4553030, 793184, 8725559, 8781017, 12739169
Utilized Transport | dihomo-gamma-linolenate [endoplasmic reticulum] + L-carnitine [cytosol] -> dihomo-gamma-linolenate [cytosol] + L-carnitine [endoplasmic reticulum] | several | - | - | 17466261
transport of dihomo-gamma-linolenate (cytosol to extracellular) | ATP [cytosol] + dihomo-gamma-linolenate [cytosol] + H2O [cytosol] -> ADP [cytosol] + dihomo-gamma-linolenate [extracellular] + H+ [cytosol] + Pi [cytosol] | several | - | ABCA1 | 16858612, 24653705, 9831619, 5555776, 23104810
transport of dihomo-gamma-linolenate (cytosol to extracellular) | dihomo-gamma-linolenate [extracellular] -> dihomo-gamma-linolenate [cytosol] | several | - | SLC27A6 or FABP3 or SLC27A1 or CD36 or SLC27A3 or FABP2 or FABP1 or FABP7 or FABP5 or SLC27A4 or FABP6 or FABP4 or FABP12 or FABP9 | 12856180, 12883891, 11023036, 1554704, 18021224, 4553030, 793184, 8725559, 8781017, 12739169
transport of L-carnitine (cytosol to mitochondria) | L-carnitine [cytosol] -> L-carnitine [mitochondria] | several | - | SLC25A20 | 10460205, 1296165, 16288981, 17466261, 2199597, 6219439, 6361812, 8353366
Transport of Hexadecenoate (N-C16:1) via Carnitine Antiport | L-carnitine [extracellular] + palmitolate [cytosol] <-> L-carnitine [cytosol] + palmitolate [extracellular] | several | 2.7.8.27 | - | 22041191
transport of palmitolate (cytosol to extracellular) | palmitolate [extracellular] -> palmitolate [cytosol] | several | - | SLC27A6 or FABP3 or SLC27A1 or CD36 or SLC27A3 or FABP2 or FABP1 or FABP7 or FABP5 or SLC27A4 or FABP6 or FABP4 or FABP12 or FABP9 | 12856180, 12883891, 11023036, 1554704, 18021224, 4553030, 793184, 8725559, 8781017, 12739169
transport of palmitolate (cytosol to extracellular) | ATP [cytosol] + H2O [cytosol] + palmitolate [cytosol] -> ADP [cytosol] + H+ [cytosol] + palmitolate [extracellular] + Pi [cytosol] | several | - | - | 16858612
Transport of Octadecenoyl Coeznyme A into the Enterocytes | 2 oleate [cytosol] <-> 2 oleate [endoplasmic reticulum] | several | - | FABP1 | 9555061, 18511927, 9054409, 9082452, 19019918
Palmitate Er Export | palmitate [endoplasmic reticulum] -> palmitate [cytosol] | several | - | - | -
transport of palmitate (cytosol to extracellular) | ATP [cytosol] + H2O [cytosol] + palmitate [cytosol] -> ADP [cytosol] + H+ [cytosol] + palmitate [extracellular] + Pi [cytosol] | several | - | ABCA1 | 16858612
transport of palmitate (cytosol to extracellular) | palmitate [extracellular] -> palmitate [cytosol] | several | - | SLC27A6 or FABP3 or SLC27A1 or CD36 or SLC27A3 or FABP2 or FABP1 or FABP7 or FABP5 or SLC27A4 or FABP6 or FABP4 or FABP12 or FABP9 | 12883891, 12856180, 11023036, 1554704, 18021224, 4553030, 793184, 8725559, 8781017, 12739169
ATP-Binding Cassette (ABC) Tcdb:3.A.1.203.3 | ATP [cytosol] + H2O [cytosol] + palmitate [cytosol] -> ADP [cytosol] + H+ [cytosol] + palmitate [peroxisome] + Pi [cytosol] | several | - | ABCD1 | 18619829
transport of palmitate (cytosol to peroxisome) | palmitate [peroxisome] -> palmitate [cytosol] | several | - | - | -
Transport of Hexadecanoate | ATP [cytosol] + CoA [cytosol] + palmitate [extracellular] -> AMP [cytosol] + palmitoyl-CoA [cytosol] + PPi [cytosol] | several | - | SLC27A4 | 10518211, 20086080, 12856180, 26635907
Fatty Acid Intracellular Transport | palmitoyl-CoA [cytosol] <-> palmitoyl-CoA [peroxisome] | several | - | - | -
transport of palmitoyl-CoA (cytosol to peroxisome) | ATP [cytosol] + H2O [cytosol] + palmitoyl-CoA [cytosol] -> ADP [cytosol] + H+ [cytosol] + palmitoyl-CoA [peroxisome] + Pi [cytosol] | several | - | IDH3G or PDZD4 or ABCD1 or SRPK3 or BCAP31 | 18619829
transport of palmitoyl-CoA | 2 palmitoyl-CoA [cytosol] <-> 2 palmitoyl-CoA [endoplasmic reticulum] | several | - | FABP1 | 9555061, 18511927, 9054409, 9082452, 19019918
transport of palmitate (cytosol to extracellular) | Na+ [extracellular] + palmitate [extracellular] -> Na+ [cytosol] + palmitate [cytosol] | several | 6.2.1.- | SLC27A6 or SLC27A1 or SLC27A3 or SLC27A4 | -
Carnitine Transport by Atb0 | chloride [extracellular] + L-carnitine [extracellular] + 2 Na+ [extracellular] -> chloride [cytosol] + L-carnitine [cytosol] + 2 Na+ [cytosol] | several | - | SLC6A14 | -
transport of arachidonate (cytosol to extracellular) | arachidonate [cytosol] + ATP [cytosol] + H2O [cytosol] -> ADP [cytosol] + arachidonate [extracellular] + H+ [cytosol] + Pi [cytosol] | several | - | ABCA1 | 16858612
transport of arachidonate (cytosol to extracellular) | arachidonate [extracellular] -> arachidonate [cytosol] | several | - | SLC27A6 or FABP3 or SLC27A1 or CD36 or SLC27A3 or FABP2 or FABP1 or FABP7 or FABP5 or SLC27A4 or FABP6 or FABP4 or FABP12 or FABP9 | 12883891, 12856180, 11023036, 1554704, 18021224, 4553030, 793184, 8725559, 8781017, 12739169
transport of arachidonate (cytosol to nucleus) | arachidonate [cytosol] <-> arachidonate [nucleus] | several | - | - | -
ATP-Binding Cassette (ABC) Tcdb:3.A.1.203.3 | arachidonate [cytosol] + ATP [cytosol] + H2O [cytosol] -> ADP [cytosol] + arachidonate [peroxisome] + H+ [cytosol] + Pi [cytosol] | several | - | ABCD1 | 18619829
transport of arachidonate (cytosol to extracellular) | arachidonate [extracellular] + HCO3- [cytosol] + S-glutathionyl-2-4-dinitrobenzene [cytosol] <-> arachidonate [cytosol] + HCO3- [extracellular] + S-glutathionyl-2-4-dinitrobenzene [extracellular] | several | - | SLCO1B1 | 14579113, 11076396
transport of arachidonate (cytosol to extracellular) | arachidonate [extracellular] + HCO3- [cytosol] + S-glutathionyl-ethacrynic acid [cytosol] <-> arachidonate [cytosol] + HCO3- [extracellular] + S-glutathionyl-ethacrynic acid [extracellular] | several | - | SLCO1B1 | 14579113, 11076396
transport of arachidonate and GSH (cytosol to extracellular) | arachidonate [extracellular] + GSH [cytosol] + HCO3- [cytosol] <-> arachidonate [cytosol] + GSH [extracellular] + HCO3- [extracellular] | several | - | - | 11076394, 11076396, 14579113
transport of GSH and noradrenaline (cytosol to extracellular) | GSH [cytosol] + HCO3- [cytosol] + noradrenaline [extracellular] <-> GSH [extracellular] + HCO3- [extracellular] + noradrenaline [cytosol] | several | - | SLCO1A2 and SLCO1B3 | 14579113
transport of GSH and serotonin (cytosol to extracellular) | GSH [cytosol] + HCO3- [cytosol] + serotonin [extracellular] <-> GSH [extracellular] + HCO3- [extracellular] + serotonin [cytosol] | several | - | SLCO1A2 and SLCO1B3 | 14579113
transport of GSH and LTD4 (cytosol to extracellular) | GSH [cytosol] + HCO3- [cytosol] + LTD4 [extracellular] <-> GSH [extracellular] + HCO3- [extracellular] + LTD4 [cytosol] | several | - | SLCO2A1 | 11076394, 11076396, 14579113
transport of GSH and leukotriene A4 (cytosol to extracellular) | GSH [cytosol] + HCO3- [cytosol] + leukotriene A4 [extracellular] <-> GSH [extracellular] + HCO3- [extracellular] + leukotriene A4 [cytosol] | several | - | SLCO2A1 | 11076394, 11076396, 14579113
transport of GSH and leukotriene B4 (cytosol to extracellular) | GSH [cytosol] + HCO3- [cytosol] + leukotriene B4 [extracellular] <-> GSH [extracellular] + HCO3- [extracellular] + leukotriene B4 [cytosol] | several | - | SLCO2A1 | 11076394, 11076396, 14579113
transport of GSH and leukotriene F4 (cytosol to extracellular) | GSH [cytosol] + HCO3- [cytosol] + leukotriene F4 [extracellular] <-> GSH [extracellular] + HCO3- [extracellular] + leukotriene F4 [cytosol] | several | - | - | 11076394, 11076396, 14579113
transport of GSH and prostaglandin A1 (cytosol to extracellular) | GSH [cytosol] + HCO3- [cytosol] + prostaglandin A1 [extracellular] <-> GSH [extracellular] + HCO3- [extracellular] + prostaglandin A1 [cytosol] | several | - | SLCO2A1 | 11076394, 11076396, 14579113
transport of GSH and prostaglandin A2 (cytosol to extracellular) | GSH [cytosol] + HCO3- [cytosol] + prostaglandin A2 [extracellular] <-> GSH [extracellular] + HCO3- [extracellular] + prostaglandin A2 [cytosol] | several | - | SLCO2A1 | 11076394, 11076396, 14579113
transport of GSH and prostaglandin B1 (cytosol to extracellular) | GSH [cytosol] + HCO3- [cytosol] + prostaglandin B1 [extracellular] <-> GSH [extracellular] + HCO3- [extracellular] + prostaglandin B1 [cytosol] | several | - | SLCO2A1 | 11076394, 11076396, 14579113
transport of GSH and prostaglandin B2 (cytosol to extracellular) | GSH [cytosol] + HCO3- [cytosol] + prostaglandin B2 [extracellular] <-> GSH [extracellular] + HCO3- [extracellular] + prostaglandin B2 [cytosol] | several | - | SLCO2A1 | 11076394, 11076396, 14579113
transport of GSH and prostaglandin C1 (cytosol to extracellular) | GSH [cytosol] + HCO3- [cytosol] + prostaglandin C1 [extracellular] <-> GSH [extracellular] + HCO3- [extracellular] + prostaglandin C1 [cytosol] | several | - | SLCO2A1 | 11076394, 11076396, 14579113
transport of GSH and prostaglandin C2 (cytosol to extracellular) | GSH [cytosol] + HCO3- [cytosol] + prostaglandin C2 [extracellular] <-> GSH [extracellular] + HCO3- [extracellular] + prostaglandin C2 [cytosol] | several | - | SLCO2A1 | 11076394, 11076396, 14579113
transport of GSH and prostaglandin D1 (cytosol to extracellular) | GSH [cytosol] + HCO3- [cytosol] + prostaglandin D1 [extracellular] <-> GSH [extracellular] + HCO3- [extracellular] + prostaglandin D1 [cytosol] | several | - | SLCO2A1 | 11076394, 11076396, 14579113
transport of GSH and prostaglandin D2 (cytosol to extracellular) | GSH [cytosol] + HCO3- [cytosol] + prostaglandin D2 [extracellular] <-> GSH [extracellular] + HCO3- [extracellular] + prostaglandin D2 [cytosol] | several | - | SLCO2A1 | 11076394, 11076396, 14579113
transport of GSH and prostaglandin D3 (cytosol to extracellular) | GSH [cytosol] + HCO3- [cytosol] + prostaglandin D3 [extracellular] <-> GSH [extracellular] + HCO3- [extracellular] + prostaglandin D3 [cytosol] | several | - | SLCO2A1 | 11076394, 11076396, 14579113
transport of GSH and prostaglandin E1 (cytosol to extracellular) | GSH [cytosol] + HCO3- [cytosol] + prostaglandin E1 [extracellular] <-> GSH [extracellular] + HCO3- [extracellular] + prostaglandin E1 [cytosol] | several | - | SLCO2A1 | 11076394, 11076396, 14579113
transport of GSH and prostaglandin E3 (cytosol to extracellular) | GSH [cytosol] + HCO3- [cytosol] + prostaglandin E3 [extracellular] <-> GSH [extracellular] + HCO3- [extracellular] + prostaglandin E3 [cytosol] | several | - | SLCO2A1 | 11076394, 11076396, 14579113
transport of GSH and prostaglandin F1alpha (cytosol to extracellular) | GSH [cytosol] + HCO3- [cytosol] + prostaglandin F1alpha [extracellular] <-> GSH [extracellular] + HCO3- [extracellular] + prostaglandin F1alpha [cytosol] | several | - | SLCO2A1 | 11076394, 11076396, 14579113
transport of GSH and prostaglandin F2alpha (cytosol to extracellular) | GSH [cytosol] + HCO3- [cytosol] + prostaglandin F2alpha [extracellular] <-> GSH [extracellular] + HCO3- [extracellular] + prostaglandin F2alpha [cytosol] | several | - | SLCO2A1 | 11076394, 11076396, 14579113
transport of GSH and prostaglandin F2beta (cytosol to extracellular) | GSH [cytosol] + HCO3- [cytosol] + prostaglandin F2beta [extracellular] <-> GSH [extracellular] + HCO3- [extracellular] + prostaglandin F2beta [cytosol] | several | - | SLCO2A1 | 11076394, 11076396, 14579113
transport of GSH and prostaglandin G2 (cytosol to extracellular) | GSH [cytosol] + HCO3- [cytosol] + prostaglandin G2 [extracellular] <-> GSH [extracellular] + HCO3- [extracellular] + prostaglandin G2 [cytosol] | several | - | SLCO2A1 | 11076394, 11076396, 14579113
transport of GSH and prostaglandin H2 (cytosol to extracellular) | GSH [cytosol] + HCO3- [cytosol] + prostaglandin H2 [extracellular] <-> GSH [extracellular] + HCO3- [extracellular] + prostaglandin H2 [cytosol] | several | - | SLCO2A1 | 11076394, 11076396, 14579113
transport of GSH and prostaglandin I2 (cytosol to extracellular) | GSH [cytosol] + HCO3- [cytosol] + prostaglandin I2 [extracellular] <-> GSH [extracellular] + HCO3- [extracellular] + prostaglandin I2 [cytosol] | several | - | SLCO2A1 | 11076394, 11076396, 14579113
transport of S-glutathionyl-2-4-dinitrobenzene (cytosol to extracellular) | HCO3- [cytosol] + S-glutathionyl-2-4-dinitrobenzene [cytosol] + thyroxine [extracellular] <-> HCO3- [extracellular] + S-glutathionyl-2-4-dinitrobenzene [extracellular] + thyroxine [cytosol] | several | - | SLCO1A2 and SLCO1B3 | 14579113, 11076396
transport of S-glutathionyl-ethacrynic acid (cytosol to extracellular) | HCO3- [cytosol] + S-glutathionyl-ethacrynic acid [cytosol] + thyroxine [extracellular] <-> HCO3- [extracellular] + S-glutathionyl-ethacrynic acid [extracellular] + thyroxine [cytosol] | several | - | SLCO1A2 and SLCO1B3 | 14579113, 11076396
transport of S-glutathionyl-2-4-dinitrobenzene (cytosol to extracellular) | HCO3- [cytosol] + S-glutathionyl-2-4-dinitrobenzene [cytosol] + triiodothyronine [extracellular] <-> HCO3- [extracellular] + S-glutathionyl-2-4-dinitrobenzene [extracellular] + triiodothyronine [cytosol] | several | - | SLCO1A2 and SLCO1B3 | 14579113, 11076396
transport of S-glutathionyl-ethacrynic acid (cytosol to extracellular) | HCO3- [cytosol] + S-glutathionyl-ethacrynic acid [cytosol] + triiodothyronine [extracellular] <-> HCO3- [extracellular] + S-glutathionyl-ethacrynic acid [extracellular] + triiodothyronine [cytosol] | several | - | SLCO1A2 and SLCO1B3 | 14579113, 11076396
transport of reverse triiodthyronine (cytosol to extracellular) | HCO3- [cytosol] + reverse triiodthyronine [extracellular] + S-glutathionyl-2-4-dinitrobenzene [cytosol] <-> HCO3- [extracellular] + reverse triiodthyronine [cytosol] + S-glutathionyl-2-4-dinitrobenzene [extracellular] | several | - | SLCO1A2 and SLCO1B3 | 14579113, 11076396
transport of reverse triiodthyronine (cytosol to extracellular) | HCO3- [cytosol] + reverse triiodthyronine [extracellular] + S-glutathionyl-ethacrynic acid [cytosol] <-> HCO3- [extracellular] + reverse triiodthyronine [cytosol] + S-glutathionyl-ethacrynic acid [extracellular] | several | - | SLCO1A2 and SLCO1B3 | 14579113, 11076396
transport of prostaglandin E2 (cytosol to extracellular) | HCO3- [cytosol] + prostaglandin E2 [extracellular] + S-glutathionyl-2-4-dinitrobenzene [cytosol] <-> HCO3- [extracellular] + prostaglandin E2 [cytosol] + S-glutathionyl-2-4-dinitrobenzene [extracellular] | several | - | SLCO1A2 and SLCO1B3 | 14579113, 11076396
transport of prostaglandin E2 (cytosol to extracellular) | HCO3- [cytosol] + prostaglandin E2 [extracellular] + S-glutathionyl-ethacrynic acid [cytosol] <-> HCO3- [extracellular] + prostaglandin E2 [cytosol] + S-glutathionyl-ethacrynic acid [extracellular] | several | - | SLCO1A2 and SLCO1B3 | 14579113, 11076396
transport of glutathionyl-leukotriene C4 (cytosol to extracellular) | glutathionyl-leukotriene C4 [cytosol] + HCO3- [cytosol] + leukotriene C4 [extracellular] <-> glutathionyl-leukotriene C4 [extracellular] + HCO3- [extracellular] + leukotriene C4 [cytosol] | several | - | SLCO1B1 | 14579113, 11076396
transport of dehydroepiandrosterone sulfate (cytosol to extracellular) | dehydroepiandrosterone sulfate [extracellular] + glutathionyl-leukotriene C4 [cytosol] + HCO3- [cytosol] <-> dehydroepiandrosterone sulfate [cytosol] + glutathionyl-leukotriene C4 [extracellular] + HCO3- [extracellular] | several | - | SLCO1B1 | 14579113, 11076396
transport of dehydroepiandrosterone sulfate (cytosol to extracellular) | dehydroepiandrosterone sulfate [extracellular] + HCO3- [cytosol] + S-glutathionyl-2-4-dinitrobenzene [cytosol] <-> dehydroepiandrosterone sulfate [cytosol] + HCO3- [extracellular] + S-glutathionyl-2-4-dinitrobenzene [extracellular] | several | - | SLCO1B1 | 14579113, 11076396
transport of dehydroepiandrosterone sulfate (cytosol to extracellular) | dehydroepiandrosterone sulfate [extracellular] + HCO3- [cytosol] + S-glutathionyl-ethacrynic acid [cytosol] <-> dehydroepiandrosterone sulfate [cytosol] + HCO3- [extracellular] + S-glutathionyl-ethacrynic acid [extracellular] | several | - | SLCO1B1 | 14579113, 11076396
transport of dehydroepiandrosterone sulfate (cytosol to endoplasmic reticulum) | dehydroepiandrosterone sulfate [cytosol] <-> dehydroepiandrosterone sulfate [endoplasmic reticulum] | several | - | - | -
Dhea Transport by ABCa11 | ATP [cytosol] + dehydroepiandrosterone sulfate [cytosol] + H2O [cytosol] -> ADP [cytosol] + dehydroepiandrosterone sulfate [extracellular] + H+ [cytosol] + Pi [cytosol] | several | - | ABCC11 | -
transport of dehydroepiandrosterone sulfate (cytosol to extracellular) | dehydroepiandrosterone sulfate [extracellular] -> dehydroepiandrosterone sulfate [cytosol] | several | - | ABCC11 or SLCO2B1 | 12883891, 12856180, 11023036, 1554704, 18021224, 4553030, 793184, 8725559, 8781017, 12739169
transport of dehydroepiandrosterone sulfate (cytosol to extracellular) | dehydroepiandrosterone sulfate [extracellular] + HCO3- [cytosol] -> dehydroepiandrosterone sulfate [cytosol] + HCO3- [extracellular] | several | - | SLCO1A2 or SLCO1B3 or SLCO1B1 or SLCO2B1 | -
transport of leukotriene C4 (cytosol to extracellular) | HCO3- [cytosol] + leukotriene C4 [extracellular] + S-glutathionyl-2-4-dinitrobenzene [cytosol] <-> HCO3- [extracellular] + leukotriene C4 [cytosol] + S-glutathionyl-2-4-dinitrobenzene [extracellular] | several | - | SLCO1B1 | 14579113, 11076396
transport of leukotriene C4 (cytosol to extracellular) | HCO3- [cytosol] + leukotriene C4 [extracellular] + S-glutathionyl-ethacrynic acid [cytosol] <-> HCO3- [extracellular] + leukotriene C4 [cytosol] + S-glutathionyl-ethacrynic acid [extracellular] | several | - | SLCO1B1 | 14579113, 11076396
transport of glutathionyl-leukotriene C4 and LTD4 (cytosol to extracellular) | glutathionyl-leukotriene C4 [cytosol] + HCO3- [cytosol] + LTD4 [extracellular] <-> glutathionyl-leukotriene C4 [extracellular] + HCO3- [extracellular] + LTD4 [cytosol] | several | - | SLCO1B1 | 14579113, 11076396
transport of glutathionyl-leukotriene C4 (cytosol to extracellular) | glutathionyl-leukotriene C4 [cytosol] + HCO3- [cytosol] + thromboxane B2 [extracellular] <-> glutathionyl-leukotriene C4 [extracellular] + HCO3- [extracellular] + thromboxane B2 [cytosol] | several | - | SLCO1B1 | 14579113, 11076396
transport of glutathionyl-leukotriene C4 (cytosol to extracellular) | glutathionyl-leukotriene C4 [cytosol] + HCO3- [cytosol] + leukotriene A4 [extracellular] <-> glutathionyl-leukotriene C4 [extracellular] + HCO3- [extracellular] + leukotriene A4 [cytosol] | several | - | SLCO1B1 | 14579113, 11076396
transport of glutathionyl-leukotriene C4 (cytosol to extracellular) | glutathionyl-leukotriene C4 [cytosol] + HCO3- [cytosol] + leukotriene B4 [extracellular] <-> glutathionyl-leukotriene C4 [extracellular] + HCO3- [extracellular] + leukotriene B4 [cytosol] | several | - | SLCO1B1 | 14579113, 11076396
transport of glutathionyl-leukotriene C4 (cytosol to extracellular) | glutathionyl-leukotriene C4 [cytosol] + HCO3- [cytosol] + leukotriene E4 [extracellular] <-> glutathionyl-leukotriene C4 [extracellular] + HCO3- [extracellular] + leukotriene E4 [cytosol] | several | - | SLCO1B1 | 14579113, 11076396
transport of glutathionyl-leukotriene C4 (cytosol to extracellular) | glutathionyl-leukotriene C4 [cytosol] + HCO3- [cytosol] + leukotriene F4 [extracellular] <-> glutathionyl-leukotriene C4 [extracellular] + HCO3- [extracellular] + leukotriene F4 [cytosol] | several | - | SLCO1B1 | 14579113, 11076396
transport of glutathionyl-leukotriene C4 (cytosol to extracellular) | glutathionyl-leukotriene C4 [cytosol] + HCO3- [cytosol] + prostaglandin A1 [extracellular] <-> glutathionyl-leukotriene C4 [extracellular] + HCO3- [extracellular] + prostaglandin A1 [cytosol] | several | - | SLCO1B1 | 14579113, 11076396
transport of glutathionyl-leukotriene C4 (cytosol to extracellular) | glutathionyl-leukotriene C4 [cytosol] + HCO3- [cytosol] + prostaglandin A2 [extracellular] <-> glutathionyl-leukotriene C4 [extracellular] + HCO3- [extracellular] + prostaglandin A2 [cytosol] | several | - | SLCO1B1 | 14579113, 11076396
transport of glutathionyl-leukotriene C4 (cytosol to extracellular) | glutathionyl-leukotriene C4 [cytosol] + HCO3- [cytosol] + prostaglandin B1 [extracellular] <-> glutathionyl-leukotriene C4 [extracellular] + HCO3- [extracellular] + prostaglandin B1 [cytosol] | several | - | SLCO1B1 | 14579113, 11076396
transport of glutathionyl-leukotriene C4 (cytosol to extracellular) | glutathionyl-leukotriene C4 [cytosol] + HCO3- [cytosol] + prostaglandin B2 [extracellular] <-> glutathionyl-leukotriene C4 [extracellular] + HCO3- [extracellular] + prostaglandin B2 [cytosol] | several | - | SLCO1B1 | 14579113, 11076396
transport of glutathionyl-leukotriene C4 (cytosol to extracellular) | glutathionyl-leukotriene C4 [cytosol] + HCO3- [cytosol] + prostaglandin C1 [extracellular] <-> glutathionyl-leukotriene C4 [extracellular] + HCO3- [extracellular] + prostaglandin C1 [cytosol] | several | - | SLCO1B1 | 14579113, 11076396
transport of glutathionyl-leukotriene C4 (cytosol to extracellular) | glutathionyl-leukotriene C4 [cytosol] + HCO3- [cytosol] + prostaglandin C2 [extracellular] <-> glutathionyl-leukotriene C4 [extracellular] + HCO3- [extracellular] + prostaglandin C2 [cytosol] | several | - | SLCO1B1 | 14579113, 11076396
transport of glutathionyl-leukotriene C4 (cytosol to extracellular) | glutathionyl-leukotriene C4 [cytosol] + HCO3- [cytosol] + prostaglandin D1 [extracellular] <-> glutathionyl-leukotriene C4 [extracellular] + HCO3- [extracellular] + prostaglandin D1 [cytosol] | several | - | SLCO1B1 | 14579113, 11076396
transport of glutathionyl-leukotriene C4 (cytosol to extracellular) | glutathionyl-leukotriene C4 [cytosol] + HCO3- [cytosol] + prostaglandin D2 [extracellular] <-> glutathionyl-leukotriene C4 [extracellular] + HCO3- [extracellular] + prostaglandin D2 [cytosol] | several | - | SLCO1B1 | 14579113, 11076396
transport of glutathionyl-leukotriene C4 (cytosol to extracellular) | glutathionyl-leukotriene C4 [cytosol] + HCO3- [cytosol] + prostaglandin D3 [extracellular] <-> glutathionyl-leukotriene C4 [extracellular] + HCO3- [extracellular] + prostaglandin D3 [cytosol] | several | - | SLCO1B1 | 14579113, 11076396
transport of glutathionyl-leukotriene C4 (cytosol to extracellular) | glutathionyl-leukotriene C4 [cytosol] + HCO3- [cytosol] + prostaglandin E1 [extracellular] <-> glutathionyl-leukotriene C4 [extracellular] + HCO3- [extracellular] + prostaglandin E1 [cytosol] | several | - | SLCO1B1 | 14579113, 11076396
transport of glutathionyl-leukotriene C4 (cytosol to extracellular) | glutathionyl-leukotriene C4 [cytosol] + HCO3- [cytosol] + prostaglandin E3 [extracellular] <-> glutathionyl-leukotriene C4 [extracellular] + HCO3- [extracellular] + prostaglandin E3 [cytosol] | several | - | SLCO1B1 | 14579113, 11076396
transport of glutathionyl-leukotriene C4 (cytosol to extracellular) | glutathionyl-leukotriene C4 [cytosol] + HCO3- [cytosol] + prostaglandin F1alpha [extracellular] <-> glutathionyl-leukotriene C4 [extracellular] + HCO3- [extracellular] + prostaglandin F1alpha [cytosol] | several | - | SLCO1B1 | 14579113, 11076396
transport of glutathionyl-leukotriene C4 (cytosol to extracellular) | glutathionyl-leukotriene C4 [cytosol] + HCO3- [cytosol] + prostaglandin F2alpha [extracellular] <-> glutathionyl-leukotriene C4 [extracellular] + HCO3- [extracellular] + prostaglandin F2alpha [cytosol] | several | - | SLCO1B1 | 14579113, 11076396
transport of glutathionyl-leukotriene C4 (cytosol to extracellular) | glutathionyl-leukotriene C4 [cytosol] + HCO3- [cytosol] + prostaglandin F2beta [extracellular] <-> glutathionyl-leukotriene C4 [extracellular] + HCO3- [extracellular] + prostaglandin F2beta [cytosol] | several | - | SLCO1B1 | 14579113, 11076396
transport of glutathionyl-leukotriene C4 (cytosol to extracellular) | glutathionyl-leukotriene C4 [cytosol] + HCO3- [cytosol] + prostaglandin G2 [extracellular] <-> glutathionyl-leukotriene C4 [extracellular] + HCO3- [extracellular] + prostaglandin G2 [cytosol] | several | - | SLCO1B1 | 14579113, 11076396
transport of glutathionyl-leukotriene C4 (cytosol to extracellular) | glutathionyl-leukotriene C4 [cytosol] + HCO3- [cytosol] + prostaglandin H2 [extracellular] <-> glutathionyl-leukotriene C4 [extracellular] + HCO3- [extracellular] + prostaglandin H2 [cytosol] | several | - | SLCO1B1 | 14579113, 11076396
transport of glutathionyl-leukotriene C4 (cytosol to extracellular) | glutathionyl-leukotriene C4 [cytosol] + HCO3- [cytosol] + prostaglandin I2 [extracellular] <-> glutathionyl-leukotriene C4 [extracellular] + HCO3- [extracellular] + prostaglandin I2 [cytosol] | several | - | SLCO1B1 | 14579113, 11076396
transport of LTD4 (cytosol to extracellular) | HCO3- [cytosol] + LTD4 [extracellular] + S-glutathionyl-2-4-dinitrobenzene [cytosol] <-> HCO3- [extracellular] + LTD4 [cytosol] + S-glutathionyl-2-4-dinitrobenzene [extracellular] | several | - | SLCO1B1 | 14579113, 11076396
transport of LTD4 and S-glutathionyl-ethacrynic acid (cytosol to extracellular) | HCO3- [cytosol] + LTD4 [extracellular] + S-glutathionyl-ethacrynic acid [cytosol] <-> HCO3- [extracellular] + LTD4 [cytosol] + S-glutathionyl-ethacrynic acid [extracellular] | several | - | SLCO1B1 | 14579113, 11076396
transport of S-glutathionyl-2-4-dinitrobenzene (cytosol to extracellular) | HCO3- [cytosol] + S-glutathionyl-2-4-dinitrobenzene [cytosol] + thromboxane B2 [extracellular] <-> HCO3- [extracellular] + S-glutathionyl-2-4-dinitrobenzene [extracellular] + thromboxane B2 [cytosol] | several | - | SLCO1B1 | 14579113, 11076396